One subsystem of C_beijerinckii_791 (DriesClose/Validation-PaRMMoSaHN), a genome-scale metabolic model of an organism or community that the file does not name: 4 reactions and 1 gene.

reaction | equation | compartment | EC | gene rule | PMID
rxn03391 | S-Adenosyl-L-methionine + 2-Hexaprenyl-6-methoxy-1,4-benzoquinone -> H+ + S-Adenosyl-homocysteine + 2-Hexaprenyl-3-methyl-6-methoxy-1,4-benzoquinone | cytosol | 2.1.1.201 | HFBJIN_15395 | -
rxn03397_c0 | S-Adenosyl-L-methionine + 2-Octaprenyl-6-methoxy-1,4-benzoquinone -> H+ + S-Adenosyl-homocysteine + 2-Octaprenyl-3-methyl-6-methoxy-1,4-benzoquinone | cytosol | 2.1.1.201 | HFBJIN_15395 | -
2-Octaprenyl-6-methoxy-benzoquinol methylase | S-Adenosyl-L-methionine + 2-Octaprenyl-6-methoxy-1,4-benzoquinol -> H+ + S-Adenosyl-homocysteine + 2-Octaprenyl3-methyl-6-methoxy- 1,4-benzoquinol | cytosol | 2.1.1.201 | HFBJIN_15395 | -
R08774 | S-Adenosyl-L-methionine + 2-Polyprenyl-6-methoxy-1,4-benzoquinone -> H+ + S-Adenosyl-homocysteine + 2-Polyprenyl-3-methyl-6-methoxy-1,4-benzoquinone | cytosol | 2.1.1.201 | HFBJIN_15395 | -

Subsystem: ubiquinol-9 biosynthesis (eukaryotic)